One subsystem of SRR9220031.asm1 (Gibbons-Lab/2021_microbiome_course_data), a genome-scale metabolic model of an organism or community that the file does not name: 65 reactions and 12 genes.
The model file names no subsystems; reactions are grouped by the subsystem or pathway that their identifiers have in BiGG, VMH, KEGG or MetaCyc, so a group may be only a fragment of its pathway.

reaction | equation | compartment | EC | gene rule | PMID
3 hydroxyacyl CoA dehydratase  3 hydroxyheptanoyl CoA | H2O + Hep 2 enoyl CoA <=> 3 Hydroxyheptanoyl CoA | cytosol | - | k141_62_24 | -
3 hydroxyacyl CoA dehydrogenase   3 oxoheptaryl CoA | 3 Hydroxyheptanoyl CoA + NAD+ => 3 oxoheptanoyl CoA + H+ + NADH | cytosol | - | k141_62_24 | -
3 hydroxyacyl CoA dehydratase  3 hydroxynonanoyl CoA | H2O + Nona 2 enoyl CoA <=> 3 Hydroxynonanoyl CoA | cytosol | - | k141_62_24 | -
3 hydroxyacyl CoA dehydrogenase  3 oxononaryl CoA | 3 Hydroxynonanoyl CoA + NAD+ => 3 Oxononanoyl CoA + H+ + NADH | cytosol | - | k141_62_24 | -
3 hydroxyacyl CoA dehydratase  3 hydroxyphenyldecanoyl CoA | H2O + Phenyl deca 2 enoyl CoA <=> 3 Hydroxyphenyldecanoyl CoA | cytosol | - | k141_62_24 | -
3 hydroxyacyl CoA dehydrogenase  3 oxophenydecanoyl CoA | 3 Hydroxyphenyldecanoyl CoA + NAD+ => 3 Oxophenyldecanoyl CoA + H+ + NADH | cytosol | - | k141_62_24 | -
3 hydroxyacyl CoA dehydratase  3 hydroxyphenylnonanoyl CoA | H2O + Phenyl nona 2 enoyl CoA <=> 3 Hydroxyphenylnonanoyl CoA | cytosol | - | k141_62_24 | -
3 hydroxyacyl CoA dehydrogenase  3 oxophenynonanoyl CoA | 3 Hydroxyphenylnonanoyl CoA + NAD+ => 3 Oxophenylnonanoyl CoA + H+ + NADH | cytosol | - | k141_62_24 | -
3 hydroxyacyl CoA dehydratase  3 hydroxyphenyloctanoyl CoA | H2O + Phenyl octa 2 enoyl CoA <=> 3 Hydroxyphenyloctanoyl CoA | cytosol | - | k141_62_24 | -
3 hydroxyacyl CoA dehydrogenase  3 oxophenyoctanoyl CoA | 3 Hydroxyphenyloctanoyl CoA + NAD+ => 3 Oxophenyloctanoyl CoA + H+ + NADH | cytosol | - | k141_62_24 | -
3 hydroxyacyl CoA dehydratase  3 hydroxyphenylheptanoyl CoA | H2O + Phenyl hepta 2 enoyl CoA <=> 3 Hydroxyphenylheptanoyl CoA | cytosol | - | k141_62_24 | -
3 hydroxyacyl CoA dehydrogenase  3 oxophenyheptanoyl CoA | 3 Hydroxyphenylheptanoyl CoA + NAD+ => 3 Oxophenylheptanoyl CoA + H+ + NADH | cytosol | - | k141_62_24 | -
3 hydroxyacyl CoA dehydratase  3 hydroxyphenylhexanoyl CoA | H2O + Phenyl hexa 2 enoyl CoA <=> 3 Hydroxyphenylhexanoyl CoA | cytosol | - | k141_62_24 | -
3 hydroxyacyl CoA dehydrogenase  3 oxophenyhexanoyl CoA | 3 Hydroxyphenylhexanoyl CoA + NAD+ => 3 Oxophenylhexanoyl CoA + H+ + NADH | cytosol | - | k141_62_24 | -
3 hydroxyacyl CoA dehydratase  3 hydroxyphenylpentanoyl CoA | H2O + Phenyl pent 2 enoyl CoA <=> 3 Hydroxyphenylpentanoyl CoA | cytosol | - | k141_62_24 | -
3 hydroxyacyl CoA dehydrogenase  3 oxophenypentanoyl CoA | 3 Hydroxyphenylpentanoyl CoA + NAD+ => 3 Oxophenylpentanoyl CoA + H+ + NADH | cytosol | - | k141_62_24 | -
3 hydroxyacyl CoA dehydratase  3 hydroxyphenylbutyryl CoA | H2O + 4 Phenyl but 2 enoyl CoA <=> 3 Hydroxyphenylbutanoyl CoA | cytosol | - | k141_62_24 | -
3 hydroxyacyl CoA dehydrogenase  3 oxophenybutyryl CoA | 3 Hydroxyphenylbutanoyl CoA + NAD+ => 3 Oxophenylbutanoyl CoA + H+ + NADH | cytosol | - | k141_62_24 | -
3 hydroxyacyl CoA dehydratase  3 hydroxy 6 acetylthiohexanoyl CoA | 6 acetylthiohex 2 enoyl CoA + H2O <=> 3 Hydroxy 6 acetylthiohexanoyl CoA | cytosol | - | k141_62_24 | -
3 hydroxyacyl CoA dehydrogenase  3 oxo 6acetylthiohexanoyl CoA | 3 Hydroxy 6 acetylthiohexanoyl CoA + NAD+ => 3 Oxo 6 acetylthiohexanoyl CoA + H+ + NADH | cytosol | - | k141_62_24 | -
3 hydroxyacyl CoA dehydratase  3 hydroxy  7Z  tetradecenyl CoA | S 3 hydroxy 7Z tetradecenyl CoA <=> H2O + Trans cis tetradeca 2 7 dienoyl CoA | cytosol | - | k141_62_24 | -
Acyl CoA dehydrogenase  cis tetradec 7 enoyl CoA | FAD + Tetradecenoyl-CoA (n-C14:1CoA) <=> FADH2 + Trans cis tetradeca 2 7 dienoyl CoA | cytosol | - | - | -
3 hydroxyacyl CoA dehydratase  3 hydroxy  5Z  dodedecenyl CoA | S 3 hydroxy 5Z dodedecenyl CoA <=> Trans cis dodedeca 2 5 dienoyl CoA + H2O | cytosol | - | k141_62_24 | -
Acyl CoA dehydrogenase  cis dodedec 5 enoyl CoA  C121d5 | Cis dodedec 5 enoyl CoA + FAD + H+ <=> Trans cis dodedeca 2 5 dienoyl CoA + FADH2 | cytosol | - | - | -
3 hydroxyacyl CoA dehydratase  3 hydroxy  5Z  tetradecenyl CoA | 3-hydroxy-(5Z)-dodecenoyl-CoA <=> H2O + Trans cis tetradeca 2 5 dienoyl CoA | cytosol | - | k141_62_24 | -
3 hydroxyacyl CoA dehydratase  3 hydroxy  5Z 8Z  tetradec dienyl CoA | S 3 hydroxy 5Z 8Z tetradecedienyl CoA <=> H2O + Trans cis cis tetradec 2 5 8 trienoyl CoA | cytosol | - | k141_62_24 | -
3 hydroxyacyl CoA dehydratase  3 hydroxy  6Z  dodedecenyl CoA | S 3 hydroxy 6Z dodedecenyl CoA <=> Trans cis dodedec 2 6 dienoyl CoA + H2O | cytosol | - | k141_62_24 | -
3 hydroxyacyl CoA dehydratase  3 hydroxy  4Z  decenyl CoA | 3 Hydroxy 4Z decenoyl CoA <=> 2 trans 4 cis decadienoyl CoA + H2O | cytosol | - | k141_62_24 | -
2 4 dienoyl CoA reductase | 2 trans 4 cis decadienoyl CoA + H+ + NADPH => Trans-Dec-2-enoyl-CoA + NADP+ | cytosol | - | k141_87_23 | -
Acyl CoA dehydrogenase  4 cis decenoyl CoA | 4 cis decenoyl CoA + FAD + 2 H+ <=> 2 trans 4 cis decadienoyl CoA + FADH2 | cytosol | - | - | -
Linoleoyl-CoA hydrolase (18:2(9Z,12Z)) | H2O + Linoleic coenzyme A => CoA + H+ + Linoleic acid (all cis C18:2) n-6 | cytosol | 3.1.2.2 | k141_104_6 | -
Fatty acid  CoA ligase  tetradecenoate | ATP + CoA + Tetradecenoate (n-C14:1) => AMP + Diphosphate + Tetradecenoyl-CoA (n-C14:1CoA) | cytosol | 6.2.1.3 | k141_112_34 or k141_13_3 or k141_35_10 or k141_73_113 or k141_74_162 | -
3 hydroxyacyl CoA dehydrogenase  3 oxo  7Z  tetradecenyl CoA | S 3 hydroxy 7Z tetradecenyl CoA + NAD+ => 3 oxo 7Z tetradecenyl CoA + H+ + NADH | cytosol | - | k141_62_24 | -
Acetyl CoA C acyltransferase  cis dodedec 5 enoyl CoA  C121d5 | 3 oxo 7Z tetradecenyl CoA + CoA => Acetyl-CoA + Cis dodedec 5 enoyl CoA | cytosol | - | - | -
Fatty acid synthase  n C80   lumped reaction | Acetyl-CoA + 8 H+ + 3 Malonyl CoA + 6 NADPH => 3 CO2 + 4 CoA + 2 H2O + 6 NADP+ + Octanoate (n-C8:0) | cytosol | 2.3.1.85 | k141_38_11 or (k141_38_11 and k141_78_27) | -
Fatty acid synthase  n C100 | 3 H+ + Malonyl CoA + 2 NADPH + Octanoate (n-C8:0) => CO2 + CoA + Decanoate (n-C10:0) + H2O + 2 NADP+ | cytosol | 2.3.1.85 | k141_38_11 or (k141_38_11 and k141_78_27) | -
Fatty acid synthase  n C120 | Decanoate (n-C10:0) + 3 H+ + Malonyl CoA + 2 NADPH => CO2 + CoA + Dodecanoate (n-C12:0) + H2O + 2 NADP+ | cytosol | 2.3.1.85 | k141_38_11 or (k141_38_11 and k141_78_27) | -
Fatty acid synthase  n C140 | Dodecanoate (n-C12:0) + 3 H+ + Malonyl CoA + 2 NADPH => CO2 + CoA + H2O + 2 NADP+ + Tetradecanoate (n-C14:0) | cytosol | 2.3.1.85 | k141_38_11 or (k141_38_11 and k141_78_27) | -
Fatty acid oxidation (tetradecanoate) | ATP + 7 CoA + 6 FAD + 6 H2O + 6 NAD+ + Tetradecanoate (n-C14:0) => 7 Acetyl-CoA + AMP + 6 FADH2 + 6 H+ + 6 NADH + Diphosphate | cytosol | - | k141_62_24 | -
Fatty acid synthase  n C160 | 3 H+ + Malonyl CoA + 2 NADPH + Tetradecanoate (n-C14:0) => CO2 + CoA + H2O + Hexadecanoate (n-C16:0) + 2 NADP+ | cytosol | 2.3.1.85 | k141_38_11 or (k141_38_11 and k141_78_27) | -
Fatty acid oxidation (n-C16:0) | ATP + 8 CoA + 7 FAD + 7 H2O + Hexadecanoate (n-C16:0) + 7 NAD+ => 8 Acetyl-CoA + AMP + 7 FADH2 + 7 H+ + 7 NADH + Diphosphate | cytosol | - | k141_62_24 | -
Fatty acid synthase  n C180 | 3 H+ + Hexadecanoate (n-C16:0) + Malonyl CoA + 2 NADPH => CO2 + CoA + H2O + 2 NADP+ + Octadecanoate (n-C18:0) | cytosol | 2.3.1.85 | k141_38_11 or (k141_38_11 and k141_78_27) | -
Fatty acid oxidation (octadecanoate) | ATP + 9 CoA + 8 FAD + 8 H2O + 8 NAD+ + Octadecanoate (n-C18:0) => 9 Acetyl-CoA + AMP + 8 FADH2 + 8 H+ + 8 NADH + Diphosphate | cytosol | - | k141_62_24 | -
Fatty acid synthase  n C181 | 4 H+ + Hexadecanoate (n-C16:0) + Malonyl CoA + 3 NADPH + O2 => CO2 + CoA + 3 H2O + 3 NADP+ + Octadecenoate (n-C18:1) | cytosol | - | k141_38_11 and k141_78_27 | -
FAO10 | ATP + 9 CoA + 7 FAD + 8 H2O + 8 NAD+ + Octadecenoate (n-C18:1) => 9 Acetyl-CoA + AMP + 7 FADH2 + 8 H+ + 8 NADH + Diphosphate | cytosol | - | k141_62_24 | -
Fatty acid synthase  n C161 | 4 H+ + Malonyl CoA + 3 NADPH + O2 + Tetradecanoate (n-C14:0) => CO2 + CoA + 3 H2O + Hexadecenoate (n-C16:1) + 3 NADP+ | cytosol | - | k141_38_11 and k141_78_27 | -
FAO11 | ATP + 8 CoA + 6 FAD + 7 H2O + Hexadecenoate (n-C16:1) + 7 NAD+ => 8 Acetyl-CoA + AMP + 6 FADH2 + 7 H+ + 7 NADH + Diphosphate | cytosol | - | k141_62_24 | -
Long-Chain-Fatty-Acid Coenzyme A Ligase | ATP + CoA + Dodecanoate (n-C12:0) => AMP + Dodecanoyl-CoA (n-C12:0CoA) + Diphosphate | cytosol | - | k141_112_34 or k141_13_3 or k141_35_10 or k141_73_113 or k141_74_162 | -
3 hydroxyacyl CoA dehydrogenase  3 oxo  5Z  dodedecenyl CoA | S 3 hydroxy 5Z dodedecenyl CoA + NAD+ => 3 oxo 5Z dodedecenyl CoA + H+ + NADH | cytosol | - | k141_62_24 | -
Acetyl CoA C acyltransferase  cis dec 3 enoyl CoA  C101d3 | 3 oxo 5Z dodedecenyl CoA + CoA => Acetyl-CoA + 1-decanoyl-CoA | cytosol | - | - | -
Decenyl coa cis trans isomerization  cis dec 3 enoyl CoA | 1-decanoyl-CoA => Trans-Dec-2-enoyl-CoA + H+ | cytosol | - | k141_62_24 | -
3 hydroxyacyl CoA dehydrogenase  3 oxo  5Z  tetradecenyl CoA | 3-hydroxy-(5Z)-dodecenoyl-CoA + NAD+ => 3 oxo 5Z tetradecenyl CoA + H+ + NADH | cytosol | - | k141_62_24 | -
3 hydroxyacyl CoA dehydrogenase  3 oxo  5Z 8Z  tetradec dienyl CoA | S 3 hydroxy 5Z 8Z tetradecedienyl CoA + NAD+ => 3 oxo 5Z 8Z tetradec dienyl CoA + H+ + NADH | cytosol | - | k141_62_24 | -
Acetyl CoA C acyltransferase  cis cis dodedec 3 6 dienoyl CoA | 3 oxo 5Z 8Z tetradec dienyl CoA + CoA => Acetyl-CoA + Cis cis dodedec 3 6 dienoyl CoA | cytosol | - | - | -
Cis trans isomerization  cis trans isomerization  3Z 6Z dodec dienoyl CoA | Cis cis dodedec 3 6 dienoyl CoA => Trans cis dodedec 2 6 dienoyl CoA | cytosol | - | k141_62_24 | -
3 hydroxyacyl CoA dehydrogenase  3 oxo  6Z  dodedecenyl CoA | S 3 hydroxy 6Z dodedecenyl CoA + NAD+ => 3 oxo 6Z dodedecenyl CoA + H+ + NADH | cytosol | - | k141_62_24 | -
Acetyl CoA C acyltransferase  4 cis decenoyl CoA | 3 oxo 6Z dodedecenyl CoA + CoA => Acetyl-CoA + 4 cis decenoyl CoA | cytosol | - | - | -
3 hydroxyacyl CoA dehydrogenase  3 oxo  4Z  decenyl CoA | 3 Hydroxy 4Z decenoyl CoA + NAD+ => 3 oxo 4Z decenoyl CoA + H+ + NADH | cytosol | - | k141_62_24 | -
Palmitoyl Coenzyme A Hydrolase | H2O + Vaccenyl coenzyme A => CoA + H+ + Vaccenic acid | cytosol | - | k141_104_6 | -
Malonyl-CoA Decarboxylase cytoplasmic | H+ + Malonyl CoA => Acetyl-CoA + CO2 | cytosol | 4.1.1.9 | k141_17_2 and k141_54_2 | -
PLCD | H2O + Phosphatidyl 1D myo inositol => 1,2-Diacyl-sn-glycerol (dihexadecanoyl, n-C16:0) + H+ + 1D-myo-Inositol 1-phosphate | cytosol | - | - | -
Fatty acid CoA thioesterase  pentanoate | H2O + Pentanoyl-CoA => CoA + H+ + Pentanoate | cytosol | - | k141_104_6 | -
Fatty acid  CoA ligase  pentanoate | ATP + CoA + Pentanoate => AMP + Diphosphate + Pentanoyl-CoA | cytosol | - | - | -
Fatty acid CoA thioesterase  heptanoate | H2O + Heptanoyl-COA => CoA + H+ + Heptanoate | cytosol | - | k141_104_6 | -
Acyl-CoA synthetase (7:0) | ATP + CoA + Heptanoate => AMP + Heptanoyl-COA + Diphosphate | cytosol | - | k141_13_3 or k141_74_162 | -

Genes: k141_62_24, k141_87_23, k141_104_6, k141_112_34, k141_13_3, k141_35_10, k141_73_113, k141_74_162, k141_38_11, k141_78_27, k141_17_2, k141_54_2

Subsystem: Fatty Acid Metabolism